Cardiolipin Biosynthesis CL(i-12:0/a-17:0/i-22:0/a-25:0) (SMP0050383, PW051291)

Organism: Homo sapiens
Category: Disease

Description:
Cardiolipin (CL) is an important component of the inner mitochondrial membrane where it constitutes about 20% of the total lipid composition. It is essential for the optimal function of numerous enzymes that are involved in mitochondrial energy metabolism. (Wikipedia) Cardiolipin biosynthesis occurs mainly in the mitochondria, but there also exists an alternative synthesis route for CDP-diacylglycerol that takes place in the endoplasmic reticulum. This second route may supplement this pathway. All membrane-localized enzymes are coloured dark green in the image. First, dihydroxyacetone phosphate (or glycerone phosphate) from glycolysis is used by the cytosolic enzyme glycerol-3-phosphate dehydrogenase [NAD(+)] to synthesize sn-glycerol 3-phosphate. Second, the mitochondrial outer membrane enzyme glycerol-3-phosphate acyltransferase esterifies an acyl-group to the sn-1 position of sn-glycerol 3-phosphate to form 1-acyl-sn-glycerol 3-phosphate (lysophosphatidic acid or LPA). Third, the enzyme 1-acyl-sn-glycerol-3-phosphate acyltransferase converts LPA into phosphatidic acid (PA or 1,2-diacyl-sn-glycerol 3-phosphate) by esterifying an acyl-group to the sn-2 position of the glycerol backbone. PA is then transferred to the inner mitochondrial membrane to continue cardiolipin synthesis. Fourth, magnesium-dependent phosphatidate cytidylyltransferase catalyzes the conversion of PA into CDP-diacylglycerol. Fifth, CDP-diacylglycerol--glycerol-3-phosphate 3-phosphatidyltransferase synthesizes phosphatidylglycerophosphate (PGP). Sixth, phosphatidylglycerophosphatase and protein-tyrosine phosphatase dephosphorylates PGP to form phosphatidylglycerol (PG). Last, cardiolipin synthase catalyzes the synthesis of cardiolipin by transferring a phosphatidyl group from a second CDP-diacylglycerol to PG. It requires a divalent metal cation cofactor. Newly synthesized cardiolipins undergo remodeling, a process carried out by the enzyme tafazzin. A mutated tafazzin gene disrupts this post-synthetic remodeling and causes Barth syndrome (BTHS), an X-linked human disease (PMID: 16973164). BTHS patients seem to lack acyl specificity and consequently, many potential cardiolipin species can exist (PMID: 16226238).

Reactions:
1. NADH + Dihydroxyacetone phosphate + Hydrogen Ion => NAD + Glycerol 3-phosphate; enzyme: Glycerol-3-phosphate dehydrogenase [NAD(+)], cytoplasmic (GPD1)
2. Isododecanoyl-CoA + Glycerol 3-phosphate => Coenzyme A + LPA(i-12:0/0:0); enzyme: Glycerol-3-phosphate acyltransferase 1, mitochondrial (GPAM)
3. LPA(i-12:0/0:0) + Anteisoheptadecanoyl-CoA => Coenzyme A + PA(i-12:0/a-17:0); enzyme: 1-acyl-sn-glycerol-3-phosphate acyltransferase epsilon (AGPAT5)
4. Cytidine triphosphate + PA(i-12:0/a-17:0) => CDP-DG(i-12:0/a-17:0) + Pyrophosphate; enzyme: Phosphatidate cytidylyltransferase 2 (CDS2); EC 2.7.7.41
5. CDP-DG(i-12:0/a-17:0) + Glycerol 3-phosphate => Cytidine monophosphate + PGP(i-12:0/a-17:0); enzyme: CDP-diacylglycerol--glycerol-3-phosphate 3-phosphatidyltransferase, mitochondrial (PGS1); EC 2.7.8.5
6. Water + PGP(i-12:0/a-17:0) => Phosphate + PG(i-12:0/a-17:0); enzyme: Phosphatidylglycerophosphatase and protein-tyrosine phosphatase 1 (PTPMT1)
7. PG(i-12:0/a-17:0) + CDP-DG(i-22:0/a-25:0) => Cytidine monophosphate + CL(i-12:0/a-17:0/i-22:0/a-25:0); enzyme: Cardiolipin synthase (CRLS1)

Linked pathways:
Glycolysis via Dihydroxyacetone phosphate

Proteins:
Phosphatidate cytidylyltransferase 2 (CDS2, O95674); Cardiolipin synthase (CRLS1, Q9UJA2); CDP-diacylglycerol--glycerol-3-phosphate 3-phosphatidyltransferase, mitochondrial (PGS1, Q32NB8); Glycerol-3-phosphate acyltransferase 1, mitochondrial (GPAM, Q9HCL2); Glycerol-3-phosphate dehydrogenase [NAD(+)], cytoplasmic (GPD1, P21695); Phosphatidylglycerophosphatase and protein-tyrosine phosphatase 1 (PTPMT1, Q8WUK0); 1-acyl-sn-glycerol-3-phosphate acyltransferase epsilon (AGPAT5, Q9NUQ2)

Metabolites:
Anteisoheptadecanoyl-CoA; CDP-DG(i-12:0/a-17:0); CDP-DG(i-22:0/a-25:0); CL(i-12:0/a-17:0/i-22:0/a-25:0); Coenzyme A; Cytidine monophosphate; Cytidine triphosphate; Dihydroxyacetone phosphate; Glycerol 3-phosphate; Hydrogen Ion; Isododecanoyl-CoA; LPA(i-12:0/0:0); NAD; NADH; PA(i-12:0/a-17:0); PG(i-12:0/a-17:0); PGP(i-12:0/a-17:0); Phosphate; Pyrophosphate; Water

References:
PMID 16678169, PMID 21173190, PMID 22409430, PMID 18238778, PMID 16460752, PMID 24549054, PMID 7772607, PMID 14702039, PMID 17974005